Path2Models BMID000000141370: Valine, leucine and isoleucine biosynthesis
Organism: Roseiflexus castenholzii (strain DSM 13941 / HLO8)
24 reactions and 31 genes.
The model assigns no subsystems; reactions are grouped by the KEGG pathway of their KEGG reaction, so a group may be only a fragment of its pathway. Arrows are two-way because the pipeline did not curate directions.

reaction | equation | compartment | EC | gene rule | PMID
R03898 | H2O + citraconate(2-) <=> D-erythro-3-methylmalate(2-) | intracellular | 4.2.1.35 | Rcas_1548 or Rcas_1549 or Rcas_3517 | -
(2R,3S)-3-methylmalate:NAD+ oxidoreductase | NADH(2-) + CO(2) + 2-oxobutanoate <=> D-erythro-3-methylmalate(2-) + NAD(+) | intracellular | 1.1.1.85, 1.1.1.n5 | Rcas_1546 | -
3-Isopropylmalate:NAD+ oxidoreductase | H(+) + NADH(2-) + (2S)-2-isopropyl-3-oxosuccinate(2-) <=> NAD(+) + (2R,3S)-3-isopropylmalate(2-) | intracellular | 1.1.1.85 | Rcas_1546 or MetaCyc_GH89_1566_MONOMER or MetaCyc_GH89_3514_MONOMER | -
3-Isopropylmalate hydro-lyase | (2R,3S)-3-isopropylmalate(2-) <=> 2-isopropylmaleate(2-) + H2O | intracellular | 4.2.1.33 | Rcas_1548 or Rcas_1549 or Rcas_3517 or MetaCyc_GH89_3560_MONOMER or MetaCyc_GH89_1569_MONOMER or MetaCyc_GH89_3517_MONOMER or MetaCyc_GH89_3559_MONOMER | -
2-Isopropylmalate hydro-lyase | (2S)-2-isopropylmalate(2-) <=> 2-isopropylmaleate(2-) + H2O | intracellular | 4.2.1.33 | Rcas_1548 or Rcas_1549 or Rcas_3517 or MetaCyc_GH89_1568_MONOMER or MetaCyc_GH89_3560_MONOMER or MetaCyc_GH89_1569_MONOMER or MetaCyc_GH89_3517_MONOMER or MetaCyc_GH89_3559_MONOMER | -
L-leucine:NAD+ oxidoreductase (deaminating) | H(+) + NADH(2-) + NH4(+) + 4-methyl-2-oxopentanoate <=> L-leucine zwitterion + H2O + NAD(+) | intracellular | 1.4.1.9 | Rcas_1550 or Rcas_2479 | -
L-Leucine:2-oxoglutarate aminotransferase | 4-methyl-2-oxopentanoate + L-glutamate <=> L-leucine zwitterion + 2-oxoglutarate | intracellular | 2.6.1.42, 2.6.1.6, 2.6.1.67 | Rcas_1550 or Rcas_2479 or MetaCyc_GH89_1570_MONOMER or MetaCyc_GH89_2504_MONOMER | -
L-Valine:2-oxoglutarate aminotransferase | 3-methyl-2-oxobutanoate + L-glutamate <=> L-valine zwitterion + 2-oxoglutarate | intracellular | 2.6.1.42, 2.6.1.6 | Rcas_1550 or Rcas_2479 or MetaCyc_GH89_1570_MONOMER or MetaCyc_GH89_2504_MONOMER | -
L-Isoleucine:2-oxoglutarate aminotransferase | 2-oxoglutarate + L-isoleucine zwitterion <=> (S)-3-methyl-2-oxovalerate + L-glutamate | intracellular | 2.6.1.42, 2.6.1.67 | Rcas_1550 or Rcas_2479 or MetaCyc_GH89_1570_MONOMER or MetaCyc_GH89_2504_MONOMER | -
(R)-2,3-Dihydroxy-3-methylpentanoate hydro-lyase | H2O + (S)-3-methyl-2-oxovalerate <=> (2R,3R)-2,3-dihydroxy-3-methylpentanoate | intracellular | 4.2.1.9 | Rcas_2979 or MetaCyc_GH89_3015_MONOMER | -
(R)-2,3-Dihydroxy-3-methylpentanoate:NADP+ oxidoreductase (isomerizing) | H(+) + (R)-3-hydroxy-3-methyl-2-oxopentanoate + NADPH <=> (2R,3R)-2,3-dihydroxy-3-methylpentanoate + NADP(+) | intracellular | 1.1.1.86 | Rcas_1555 | -
(R)-2,3-Dihydroxy-3-methylbutanoate:NADP+ oxidoreductase (isomerizing) | H(+) + 3-hydroxy-3-methyl-2-oxobutanoate + NADPH <=> NADP(+) + 2,3-dihydroxy-3-methylbutanoate | intracellular | 1.1.1.86 | Rcas_1555 | -
2,3-Dihydroxy-3-methylbutanoate hydro-lyase | 2,3-dihydroxy-3-methylbutanoate <=> H2O + 3-methyl-2-oxobutanoate | intracellular | 4.2.1.9 | Rcas_2979 or MetaCyc_GH89_3015_MONOMER | -
acetyl-CoA:3-methyl-2-oxobutanoate C-acetyltransferase (thioester-hydrolysing, carboxymethyl-forming) | H2O + acetyl-CoA(4-) + 3-methyl-2-oxobutanoate <=> H(+) + CoA + (2S)-2-isopropylmalate(2-) | intracellular | 2.3.3.13, 4.1.3.12 | Rcas_1551 or Rcas_1553 or MetaCyc_GH89_1573_MONOMER | -
L-Valine:pyruvate aminotransferase | 3-methyl-2-oxobutanoate + L-alanine zwitterion <=> L-valine zwitterion + pyruvate | intracellular | 2.6.1.66 | Rcas_1550 or Rcas_2479 | -
pyruvate:2-oxobutanoate acetaldehydetransferase (decarboxylating) | H(+) + 2-oxobutanoate + pyruvate <=> (S)-2-hydroxy-2-ethyl-3-oxobutanoate + CO(2) | intracellular | 2.2.1.6, 4.1.3.18 | Rcas_1556 or Rcas_1557 or Rcas_3594 or MetaCyc_GH89_1576_MONOMER or MetaCyc_GH89_1577_MONOMER | -
(S)-2-Aceto-2-hydroxybutanoate:NADP+ oxidoreductase (isomerizing) | (S)-2-hydroxy-2-ethyl-3-oxobutanoate <=> (R)-3-hydroxy-3-methyl-2-oxopentanoate | intracellular | 1.1.1.86, 5.4.99.3 | Rcas_1555 | -
pyruvate:pyruvate acetaldehydetransferase (decarboxylating) | H(+) + 2 pyruvate <=> CO(2) + 2-acetyllactate | intracellular | 2.2.1.6, 4.1.3.18 | Rcas_1556 or Rcas_1557 or Rcas_3594 or MetaCyc_GH89_1576_MONOMER or MetaCyc_GH89_1577_MONOMER | -
2-Acetolactate methylmutase | 3-hydroxy-3-methyl-2-oxobutanoate <=> 2-acetyllactate | intracellular | 1.1.1.86, 5.4.99.3 | Rcas_1555 | -
R01652 | H(+) + (2S)-2-isopropyl-3-oxosuccinate(2-) <=> CO(2) + 4-methyl-2-oxopentanoate | intracellular | 1.1.1.85 | Rcas_1546 | -
L-Valine:NAD+ oxidoreductase(deaminating) | H(+) + NADH(2-) + NH4(+) + 3-methyl-2-oxobutanoate <=> L-valine zwitterion + H2O + NAD(+) | intracellular | 1.4.1.23, 1.4.1.9 | Rcas_1550 or Rcas_2479 | -
L-Isoleucine:NAD+ oxidoreductase(deaminating) | H2O + L-isoleucine zwitterion + NAD(+) <=> H(+) + NADH(2-) + NH4(+) + (S)-3-methyl-2-oxovalerate | intracellular | 1.4.1.9 | Rcas_1550 or Rcas_2479 | -
L-threonine ammonia-lyase (2-oxobutanoate-forming) | NH4(+) + 2-oxobutanoate <=> L-threonine zwitterion | intracellular | 4.3.1.19 | Rcas_0057 or Rcas_0748 or Rcas_1558 or Rcas_4359 or MetaCyc_GH89_58_MONOMER | -
(R)-2-Methylmalate hydro-lyase | H2O + citraconate(2-) <=> D-citramalate(2-) | intracellular | 4.2.1.35 | Rcas_1548 or Rcas_1549 or Rcas_3517 | -